halo_metacycmodel_50 (Halo-GEM): benzoyl-CoA degradation I (aerobic)
Organism: an organism that the file does not name
3 reactions and 3 genes.

reaction | equation | compartment | EC | gene rule | PMID
3-hydroxyadipyl-CoA dehydrogenase | (3S)-hydroxyadipyl-CoA + NAD+ ⇌ 3-oxoadipyl-CoA + NADH + H+ | system | 1.1.1.35 | g1630 | 20660314
beta-ketoadipyl-CoA thiolase;3-oxoadipyl-CoA thiolase;beta-ketoadipyl CoA thiolase;succinyl-CoA:acetyl-CoA C-succinyltransferase | 3-oxoadipyl-CoA + CoA → acetyl-CoA + succinyl-CoA | system | 2.3.1.174 | g1632 | -
2,3-dehydroadipyl-CoA hydratase | (3S)-hydroxyadipyl-CoA ⇌ trans-2,3-dehydroadipyl-coA + H2O | system | 4.2.1.17 | g1628 | -

Genes: g1630, g1632, g1628